Pathway: Metabolic pathways - Rhodocytophaga rosea (part 8 of 8)
KEGG pathway rhoz01100
Organism: Rhodocytophaga rosea (Prokaryotes > Bacteria > Bacteroidota > Rhodocytophaga)
Projected from a reference pathway through KEGG orthologs, so not all of it need apply to this organism.

Further reactions
- 4-Hydroxy-2-oxoglutarate <=> Glyoxylate. 4-Hydroxy-2-oxoglutarate <=> Pyruvate + Glyoxylate (R00470, EC 4.1.3.42). Catalysed by 2-dehydro-3-deoxyphosphogluconate aldolase / (4S)-4-hydroxy-2-oxoglutarate aldolase: GXP67_23180, GXP67_27585.
- L-Asparagine <=> L-Aspartate. L-Asparagine + H2O <=> L-Aspartate + Ammonia (R00485, EC 3.5.1.1). Catalysed by L-asparaginase: GXP67_07605; L-asparaginase / beta-aspartyl-peptidase: GXP67_17485.
- L-Asparagine <=> L-Aspartate. ATP + L-Aspartate + L-Glutamine + H2O <=> AMP + Diphosphate + L-Asparagine + L-Glutamate (R00578, EC 6.3.5.4). Catalysed by asparagine synthase (glutamine-hydrolysing): asnB (GXP67_15530), asnB (GXP67_29840), asnB (GXP67_33655).
- ITP <=> IMP. ITP + H2O <=> IMP + Diphosphate (R00720, EC 3.6.1.66). Catalysed by XTP/dITP diphosphohydrolase: GXP67_23205.
- ITP <=> IDP. ATP + IDP <=> ADP + ITP (R00722, EC 2.7.4.6). Catalysed by nucleoside-diphosphate kinase: GXP67_13245.
- Ethanol <=> Acetaldehyde. Ethanol + NADP+ <=> Acetaldehyde + NADPH + H+ (R00746, EC 1.1.1.2). Catalysed by alcohol dehydrogenase (NADP+): GXP67_00075.
- D-Sorbitol <=> D-Fructose. D-Sorbitol + NAD+ <=> D-Fructose + NADH + H+ (R00875, EC 1.1.1.14). Catalysed by L-iditol 2-dehydrogenase: GXP67_03995.
- Dolichyl phosphate D-mannose <=> GDP-mannose + Dolichyl phosphate. GDP-mannose + Dolichyl phosphate <=> GDP + Dolichyl phosphate D-mannose (R01009, EC 2.4.1.83). Catalysed by dolichol-phosphate mannosyltransferase: GXP67_26200, GXP67_33535, GXP67_35555.
- D-Ribose <=> D-Ribose 5-phosphate. ATP + D-Ribose <=> ADP + D-Ribose 5-phosphate (R01051, EC 2.7.1.15). Catalysed by ribokinase: rbsK (GXP67_22170).
- ADP-ribose <=> D-Ribose 5-phosphate. ADP-ribose + H2O <=> AMP + D-Ribose 5-phosphate (R01054, EC 3.6.1.13, 3.6.1.-). Catalysed by ADP-ribose diphosphatase: GXP67_24700, GXP67_26170.
- O-Acetyl-L-homoserine <=> L-Homocysteine. O-Acetyl-L-homoserine + Hydrogen sulfide <=> L-Homocysteine + Acetate (R01287, EC 2.5.1.49). Catalysed by O-acetylhomoserine (thiol)-lyase: GXP67_27375.
- 2-Oxosuccinamate <=> Oxaloacetate. 2-Oxosuccinamate + H2O <=> Oxaloacetate + Ammonia (R00348, EC 3.5.1.3). Catalysed by omega-amidase: GXP67_16390.
- Acyl-[acyl-carrier protein] <=> trans-2,3-Dehydroacyl-[acyl-carrier protein]. Acyl-[acyl-carrier protein] + NADP+ <=> trans-2,3-Dehydroacyl-[acyl-carrier protein] + NADPH + H+ (R01404, EC 1.3.1.10). Catalysed by enoyl-[acyl-carrier protein] reductase I: GXP67_22870.
- 1,4-beta-D-Xylan <=> D-Xylose. D-Xylose + 1,4-beta-D-Xylan <=> 1,4-beta-D-Xylan + H2O (R01433, EC 3.2.1.37). Catalysed by xylan 1,4-beta-xylosidase: GXP67_06070, GXP67_21485.
- 2-Dehydro-3-deoxy-D-xylonate <=> 2,5-Dioxopentanoate. 2-Dehydro-3-deoxy-D-xylonate <=> 2,5-Dioxopentanoate + H2O (R09186, EC 4.2.1.141). Catalysed by 2-dehydro-3-deoxy-D-arabinonate dehydratase: GXP67_22365.
- D-Xylose <=> D-Xylulose (R01432, EC 5.3.1.5). Catalysed by xylose isomerase: xylA.
- D-Xylose <=> Xylitol. Xylitol + Oxygen <=> D-Xylose + Hydrogen peroxide (R07152, EC 1.1.3.41). Catalysed by alditol oxidase: GXP67_34265.
- Cob(I)alamin <=> Cobamide coenzyme. ATP + Cob(I)alamin <=> Triphosphate + Cobamide coenzyme (R01492, EC 2.5.1.17). Catalysed by cob(I)alamin adenosyltransferase: GXP67_07325.
- Deoxycytidine <=> dCMP. dCMP + H2O <=> Deoxycytidine + Orthophosphate (R01664, EC 3.1.3.5). Catalysed by 5'/3'-nucleotidase: surE.
- Deoxycytidine <=> dCMP. ATP + Deoxycytidine <=> ADP + dCMP (R01666, EC 2.7.1.74). Catalysed by deoxyadenosine/deoxycytidine kinase: GXP67_21215.
- Pyridoxal <=> Pyridoxine. Pyridoxine + NADP+ <=> Pyridoxal + NADPH + H+ (R01708, EC 1.1.1.65). Catalysed by pyridoxine 4-dehydrogenase: GXP67_28085.
- Pyridoxal <=> Pyridoxamine. Pyridoxamine + H2O + Oxygen <=> Pyridoxal + Ammonia + Hydrogen peroxide (R01710, EC 1.4.3.5). Catalysed by pyridoxamine 5'-phosphate oxidase: pdxH, GXP67_14495.
- Pyridoxal <=> Pyridoxine. Pyridoxine + Oxygen <=> Pyridoxal + Hydrogen peroxide (R01711, EC 1.4.3.5). Catalysed by pyridoxamine 5'-phosphate oxidase: pdxH, GXP67_14495.
- (R)-S-Lactoylglutathione <=> (R)-Lactate. (R)-S-Lactoylglutathione + H2O <=> Glutathione + (R)-Lactate (R01736, EC 3.1.2.6). Catalysed by hydroxyacylglutathione hydrolase: GXP67_02555, GXP67_09355, GXP67_34010.
- O-Acetyl-L-homoserine <=> L-Homoserine. Acetyl-CoA + L-Homoserine <=> CoA + O-Acetyl-L-homoserine (R01776, EC 2.3.1.31). Catalysed by homoserine O-acetyltransferase/O-succinyltransferase: metX.
- O-Acetyl-L-homoserine <=> L-Homocysteine. O-Acetyl-L-homoserine + Thiosulfate + Thioredoxin + H+ <=> L-Homocysteine + Sulfite + Thioredoxin disulfide + Acetate (R02026). Catalysed by O-acetylhomoserine (thiol)-lyase: GXP67_27375.
- N-Methylhistamine <=> Methylimidazole acetaldehyde. N-Methylhistamine + H2O + Oxygen <=> Methylimidazole acetaldehyde + Ammonia + Hydrogen peroxide (R04674, EC 1.4.3.4). Catalysed by monoamine oxidase: GXP67_18965, GXP67_21255, GXP67_28965, GXP67_35055.
- Nicotinamide-beta-riboside <=> Nicotinamide. Nicotinamide-beta-riboside + Orthophosphate <=> Nicotinamide + alpha-D-Ribose 1-phosphate (R02294, EC 2.4.2.1). Catalysed by purine-nucleoside phosphorylase: GXP67_13635.
- Nicotinamide-beta-riboside <=> Nicotinamide D-ribonucleotide. Nicotinamide D-ribonucleotide + H2O <=> Nicotinamide-beta-riboside + Orthophosphate (R02323, EC 3.1.3.5). Catalysed by 5'/3'-nucleotidase: surE.
- Nicotinamide D-ribonucleotide <=> NAD+. NAD+ + H2O <=> AMP + Nicotinamide D-ribonucleotide (R00103, EC 3.6.1.22). Catalysed by NAD+ diphosphatase: nudC.
- Nicotinamide D-ribonucleotide <=> NAD+. ATP + Nicotinamide D-ribonucleotide <=> Diphosphate + NAD+ (R00137, EC 2.7.7.18). Catalysed by nicotinate-nucleotide adenylyltransferase: GXP67_10690.
- L-Rhamnose <=> L-Rhamnulose (R02437, EC 5.3.1.14). Catalysed by L-rhamnose isomerase / sugar isomerase: GXP67_01575.
- 2-Dehydro-3-deoxy-L-rhamnonate <=> 2,4-Diketo-3-deoxy-L-fuconate. 2-Dehydro-3-deoxy-L-rhamnonate + NAD+ <=> 2,4-Diketo-3-deoxy-L-fuconate + NADH + H+ (R11339, EC 1.1.1.401). Catalysed by 2-dehydro-3-deoxy-L-rhamnonate dehydrogenase (NAD+): GXP67_02250.
- Deoxycytidine <=> Deoxyuridine. Deoxycytidine + H2O <=> Deoxyuridine + Ammonia (R02485, EC 3.5.4.5). Catalysed by cytidine deaminase: cdd.
- Deoxyuridine <=> dUMP. ATP + Deoxyuridine <=> ADP + dUMP (R02099, EC 2.7.1.21). Catalysed by thymidine kinase: GXP67_18095.
- Deoxyuridine <=> dUMP. dUMP + H2O <=> Deoxyuridine + Orthophosphate (R02102, EC 3.1.3.5). Catalysed by 5'/3'-nucleotidase: surE.
- Deoxyuridine <=> Uracil. Deoxyuridine + Orthophosphate <=> Uracil + 2-Deoxy-D-ribose 1-phosphate (R02484, EC 2.4.2.3, 2.4.2.1). Catalysed by uridine phosphorylase: GXP67_12685; purine-nucleoside phosphorylase: GXP67_13635.
- (R)-S-Lactoylglutathione <=> Methylglyoxal. (R)-S-Lactoylglutathione <=> Glutathione + Methylglyoxal (R02530, EC 4.4.1.5). Catalysed by lactoylglutathione lyase: GXP67_20455, GXP67_26535.
- beta-D-Fructose 6-phosphate <=> alpha-D-Glucose 6-phosphate. alpha-D-Glucose 6-phosphate <=> beta-D-Fructose 6-phosphate (R02740, EC 5.3.1.9). Catalysed by glucose-6-phosphate isomerase: pgi.
- 2-Deoxy-D-ribose 5-phosphate <=> D-Glyceraldehyde 3-phosphate. 2-Deoxy-D-ribose 5-phosphate <=> D-Glyceraldehyde 3-phosphate + Acetaldehyde (R01066, EC 4.1.2.4). Catalysed by deoxyribose-phosphate aldolase: GXP67_17995.
- 2-Deoxy-D-ribose 5-phosphate <=> Deoxyribose. 2-Deoxy-D-ribose 5-phosphate + ADP <=> Deoxyribose + ATP (R02750, EC 2.7.1.15). Catalysed by ribokinase: rbsK.
- 3-Oxoacyl-[acyl-carrier protein] <=> (3R)-3-Hydroxyacyl-[acyl-carrier protein]. (3R)-3-Hydroxyacyl-[acyl-carrier protein] + NADP+ <=> 3-Oxoacyl-[acyl-carrier protein] + NADPH + H+ (R02767, EC 1.1.1.100). Catalysed by 3-oxoacyl-[acyl-carrier protein] reductase: GXP67_08395, fabG.
- (3R)-3-Hydroxyacyl-[acyl-carrier protein] <=> trans-2,3-Dehydroacyl-[acyl-carrier protein]. (3R)-3-Hydroxyacyl-[acyl-carrier protein] <=> trans-2,3-Dehydroacyl-[acyl-carrier protein] + H2O (R10208, EC 4.2.1.59). Catalysed by UDP-3-O-[3-hydroxymyristoyl] N-acetylglucosamine deacetylase / 3-hydroxyacyl-[acyl-carrier-protein] dehydratase: GXP67_13305.
- UDP-N-acetylmuramoyl-L-alanine <=> UDP-N-acetylmuramoyl-L-alanyl-D-glutamate. ATP + UDP-N-acetylmuramoyl-L-alanine + D-Glutamate <=> ADP + Orthophosphate + UDP-N-acetylmuramoyl-L-alanyl-D-glutamate (R02783, EC 6.3.2.9). Catalysed by UDP-N-acetylmuramoylalanine--D-glutamate ligase: murD (GXP67_23165).
- UDP-N-acetylmuramoyl-L-alanyl-gamma-D-glutamyl-L-lysine <=> UDPMurNAc(oyl-L-Ala-D-gamma-Glu-L-Lys-D-Ala-D-Ala). ATP + UDP-N-acetylmuramoyl-L-alanyl-gamma-D-glutamyl-L-lysine + D-Alanyl-D-alanine <=> ADP + Orthophosphate + UDPMurNAc(oyl-L-Ala-D-gamma-Glu-L-Lys-D-Ala-D-Ala) (R04573, EC 6.3.2.10). Catalysed by Alr-MurF fusion protein: GXP67_25755; UDP-N-acetylmuramoyl-tripeptide--D-alanyl-D-alanine ligase: GXP67_06430.
- UDPMurNAc(oyl-L-Ala-D-gamma-Glu-L-Lys-D-Ala-D-Ala) <=> MurAc(oyl-L-Ala-D-gamma-Glu-L-Lys-D-Ala-D-Ala)-diphospho-undecaprenol. UDPMurNAc(oyl-L-Ala-D-gamma-Glu-L-Lys-D-Ala-D-Ala) + di-trans,poly-cis-Undecaprenyl phosphate <=> UMP + MurAc(oyl-L-Ala-D-gamma-Glu-L-Lys-D-Ala-D-Ala)-diphospho-undecaprenol (R05629, EC 2.7.8.13). Catalysed by phospho-N-acetylmuramoyl-pentapeptide-transferase: GXP67_31965.
- MurAc(oyl-L-Ala-D-gamma-Glu-L-Lys-D-Ala-D-Ala)-diphospho-undecaprenol <=> Undecaprenyl-diphospho-N-acetylmuramoyl-(N-acetylglucosamine)-L-alanyl-gamma-D-glutamyl-L-lysyl-D-alanyl-D-alanine. MurAc(oyl-L-Ala-D-gamma-Glu-L-Lys-D-Ala-D-Ala)-diphospho-undecaprenol + UDP-N-acetyl-alpha-D-glucosamine <=> Undecaprenyl-diphospho-N-acetylmuramoyl-(N-acetylglucosamine)-L-alanyl-gamma-D-glutamyl-L-lysyl-D-alanyl-D-alanine + UDP (R05662, EC 2.4.1.227). Catalysed by UDP-N-acetylglucosamine--N-acetylmuramyl-(pentapeptide) pyrophosphoryl-undecaprenol N-acetylglucosamine transferase: murG.
- XTP <=> Xanthosine 5'-phosphate. XTP + H2O <=> Xanthosine 5'-phosphate + Diphosphate (R02720, EC 3.6.1.66). Catalysed by XTP/dITP diphosphohydrolase: GXP67_23205.
- 5-Hydroxyindoleacetaldehyde <=> Serotonin. Serotonin + H2O + Oxygen <=> 5-Hydroxyindoleacetaldehyde + Ammonia + Hydrogen peroxide (R02908, EC 1.4.3.4). Catalysed by monoamine oxidase: GXP67_18965, GXP67_21255, GXP67_28965, GXP67_35055.
- Pantetheine <=> Pantetheine 4'-phosphate. ATP + Pantetheine <=> ADP + Pantetheine 4'-phosphate (R02971, EC 2.7.1.33). Catalysed by type III pantothenate kinase: GXP67_18785.
- Leukotriene B4 <=> Leukotriene A4. Leukotriene A4 + H2O <=> Leukotriene B4 (R03057, EC 3.3.2.6). Catalysed by leukotriene-A4 hydrolase: GXP67_22480.
- 3-Mercaptolactate <=> Mercaptopyruvate. 3-Mercaptolactate + NAD+ <=> Mercaptopyruvate + NADH + H+ (R03104, EC 1.1.1.27). Catalysed by L-lactate dehydrogenase: GXP67_25640.
- UDP-N-acetylmuramoyl-L-alanine <=> UDP-N-acetylmuramate. ATP + UDP-N-acetylmuramate + L-Alanine <=> ADP + Orthophosphate + UDP-N-acetylmuramoyl-L-alanine (R03193, EC 6.3.2.8). Catalysed by UDP-N-acetylmuramate--alanine ligase: GXP67_09175, GXP67_23150.
- 3-Carboxy-cis,cis-muconate <=> 3,4-Dihydroxybenzoate. 3,4-Dihydroxybenzoate + Oxygen <=> 3-Carboxy-cis,cis-muconate (R01631, EC 1.13.11.3). Catalysed by protocatechuate 3,4-dioxygenase, alpha subunit: pcaG (GXP67_01785); protocatechuate 3,4-dioxygenase, beta subunit: pcaH (GXP67_01780), GXP67_26135.
- 2-Carboxy-2,5-dihydro-5-oxofuran-2-acetate <=> 2-Oxo-2,3-dihydrofuran-5-acetate. 2-Carboxy-2,5-dihydro-5-oxofuran-2-acetate <=> 2-Oxo-2,3-dihydrofuran-5-acetate + CO2 (R03470, EC 4.1.1.44). Catalysed by 4-carboxymuconolactone decarboxylase: pcaC (GXP67_01775), GXP67_12075.
- Vitamin K1 epoxide <=> Phylloquinol. Gla protein + Vitamin K1 epoxide + H2O <=> Gla protein precursor + Phylloquinol + CO2 + Oxygen (R05144, EC 4.1.1.90). Catalysed by vitamin K-dependent gamma-carboxylase: GXP67_23550.
- 3'-AMP <=> Adenosine. 3'-AMP + H2O <=> Adenosine + Orthophosphate (R01562, EC 3.1.3.6). Catalysed by 5'/3'-nucleotidase: surE.
- 3'-UMP <=> Uridine. 3'-UMP + H2O <=> Uridine + Orthophosphate (R01877, EC 3.1.3.6). Catalysed by 5'/3'-nucleotidase: surE.
- Carbamate <=> Carbamoyl phosphate. ATP + Carbamate <=> ADP + Carbamoyl phosphate (R01395, EC 6.3.5.5). Catalysed by carbamoyl-phosphate synthase large subunit: carB; carbamoyl-phosphate synthase small subunit: carA.
- L-Selenocysteine <=> L-Alanine + Hydrogen selenide. L-Selenocysteine + Reduced acceptor <=> Hydrogen selenide + L-Alanine + Acceptor (R03599, EC 4.4.1.16). Catalysed by cysteine desulfurase / selenocysteine lyase: GXP67_13600, GXP67_20205.
- Hydrogen selenide <=> Selenophosphoric acid. ATP + Hydrogen selenide + H2O <=> AMP + Selenophosphoric acid + Orthophosphate (R03595, EC 2.7.9.3). Catalysed by selenide, water dikinase: selD (GXP67_16535).
- Selenophosphoric acid <=> L-Selenocysteinyl-tRNA(Sec). L-Seryl-tRNA(Sec) + Selenophosphoric acid <=> L-Selenocysteinyl-tRNA(Sec) + Orthophosphate (R08219, EC 2.9.1.1). Catalysed by L-seryl-tRNA(Ser) seleniumtransferase: GXP67_07700, GXP67_07735.
- Glutaminyl-tRNA <=> L-Glutamine. ATP + L-Glutamine + tRNA(Gln) <=> AMP + Diphosphate + Glutaminyl-tRNA (R03652, EC 6.1.1.18). Catalysed by glutaminyl-tRNA synthetase: GXP67_08720.
- Aminoacetone <=> Methylglyoxal. Aminoacetone + H2O + Oxygen <=> Methylglyoxal + Ammonia + Hydrogen peroxide (R02529, EC 1.4.3.4). Catalysed by monoamine oxidase: GXP67_18965, GXP67_21255, GXP67_28965, GXP67_35055.
- Phylloquinone <=> Phylloquinol. Phylloquinone + NADH + H+ <=> Phylloquinol + NAD+ (R03816, EC 1.6.5.2). Catalysed by NAD(P)H dehydrogenase (quinone): wrbA; NAD(P)H dehydrogenase (quinone): GXP67_01515.
- Glutaminyl-tRNA <=> L-Glutamyl-tRNA(Gln). Glutaminyl-tRNA + L-Glutamate + Orthophosphate + ADP <=> L-Glutamyl-tRNA(Gln) + L-Glutamine + ATP + H2O (R03905, EC 6.3.5.7). Catalysed by aspartyl-tRNA(Asn)/glutamyl-tRNA(Gln) amidotransferase subunit A: gatA (GXP67_06410); aspartyl-tRNA(Asn)/glutamyl-tRNA(Gln) amidotransferase subunit B: gatB (GXP67_20770); aspartyl-tRNA(Asn)/glutamyl-tRNA(Gln) amidotransferase subunit C: gatC (GXP67_24400).
- 3'-CMP <=> Cytidine. 3'-CMP + H2O <=> Cytidine + Orthophosphate (R02370, EC 3.1.3.6). Catalysed by 5'/3'-nucleotidase: surE.
- Globoside <=> alpha-D-Galactosyl-(1->4)-beta-D-galactosyl-(1->4)-beta-D-glucosyl-(1<->1)-ceramide. alpha-D-Galactosyl-(1->4)-beta-D-galactosyl-(1->4)-beta-D-glucosyl-(1<->1)-ceramide + N-Acetyl-D-galactosamine <=> Globoside + H2O (R04184, EC 3.2.1.52). Catalysed by hexosaminidase: GXP67_13350, GXP67_17715.
- alpha-D-Galactosyl-(1->4)-beta-D-galactosyl-(1->4)-beta-D-glucosyl-(1<->1)-ceramide <=> Lactosylceramide. alpha-D-Galactosyl-(1->4)-beta-D-galactosyl-(1->4)-beta-D-glucosyl-(1<->1)-ceramide + H2O <=> D-Galactose + Lactosylceramide (R03618, EC 3.2.1.22). Catalysed by alpha-galactosidase: GXP67_33710.
- 2-Methylbut-2-enoyl-CoA <=> (S)-2-Methylbutanoyl-CoA. (S)-2-Methylbutanoyl-CoA + Acceptor <=> 2-Methylbut-2-enoyl-CoA + Reduced acceptor (R03172, EC 1.3.8.7). Catalysed by acyl-CoA dehydrogenase: GXP67_14405.
- N-Acetyl-D-galactosaminyl-(N-acetylneuraminyl)-D-galactosyl-D-glucosylceramide <=> GM3. N-Acetyl-D-galactosaminyl-(N-acetylneuraminyl)-D-galactosyl-D-glucosylceramide + H2O <=> GM3 + N-Acetyl-D-galactosamine (R04586, EC 3.2.1.52). Catalysed by hexosaminidase: GXP67_13350, GXP67_17715.
- GM3 <=> Lactosylceramide. Lactosylceramide + N-Acetylneuraminate <=> GM3 + H2O (R03491, EC 3.2.1.18). Catalysed by sialidase-1: GXP67_30855.
- 5-Hydroxykynurenamine <=> 4,6-Dihydroxyquinoline. 5-Hydroxykynurenamine + H2O + Oxygen <=> 4,6-Dihydroxyquinoline + Ammonia + Hydrogen peroxide + H2O (R04908, EC 1.4.3.4). Catalysed by monoamine oxidase: GXP67_18965, GXP67_21255, GXP67_28965, GXP67_35055.
- Se-Methyl-L-selenocysteine <=> Methaneselenol. Se-Methyl-L-selenocysteine + H2O <=> Pyruvate + Ammonia + Methaneselenol (R09366, EC 4.4.1.1). Catalysed by cystathionine gamma-lyase: GXP67_16385.
- Selenohomocysteine <=> L-Selenomethionine. Selenohomocysteine + 5-Methyltetrahydropteroyltri-L-glutamate <=> L-Selenomethionine + Tetrahydropteroyltri-L-glutamate (R09365, EC 2.1.1.13). Catalysed by 5-methyltetrahydrofolate--homocysteine methyltransferase: metH.
- L-Selenomethionine <=> Methaneselenol. L-Selenomethionine + H2O <=> Methaneselenol + Ammonia + 2-Oxobutanoate (R04770, EC 4.4.1.1). Catalysed by cystathionine gamma-lyase: GXP67_16385.
- L-Selenomethionine <=> Selenomethionyl-tRNA(Met). ATP + L-Selenomethionine + tRNA(Met) <=> AMP + Diphosphate + Selenomethionyl-tRNA(Met) (R04773, EC 6.1.1.10). Catalysed by methionyl-tRNA synthetase: metG (GXP67_17040).
- GA2 <=> Lactosylceramide. GA2 + H2O <=> Lactosylceramide + N-Acetyl-D-galactosamine (R03492, EC 3.2.1.52). Catalysed by hexosaminidase: GXP67_13350, GXP67_17715.
- Guanosine 3'-phosphate <=> Guanosine. Guanosine 3'-phosphate + H2O <=> Guanosine + Orthophosphate (R02148, EC 3.1.3.6). Catalysed by 5'/3'-nucleotidase: surE.
- Chloroacetic acid <=> Glycolate. Chloroacetic acid + H2O <=> Glycolate + Hydrochloric acid (R05287, EC 3.8.1.2). Catalysed by 2-haloacid dehalogenase: GXP67_26540.
- cis-2-Chloro-4-carboxymethylenebut-2-en-1,4-olide <=> 2-Chloromaleylacetate. cis-2-Chloro-4-carboxymethylenebut-2-en-1,4-olide + H2O <=> 2-Chloromaleylacetate (R05511, EC 3.1.1.45). Catalysed by carboxymethylenebutenolidase: GXP67_06075.
- 4-Chlorocatechol <=> 5-Chloro-2-hydroxymuconic semialdehyde. 4-Chlorocatechol + Oxygen <=> 5-Chloro-2-hydroxymuconic semialdehyde (R05406, EC 1.13.11.2). Catalysed by catechol 2,3-dioxygenase: GXP67_29295, GXP67_36135.
- (R,R)-Tartaric acid <=> 2-Hydroxy-3-oxosuccinate. (R,R)-Tartaric acid + NAD+ <=> 2-Hydroxy-3-oxosuccinate + NADH + H+ (R06180, EC 1.1.1.93). Catalysed by tartrate dehydrogenase/decarboxylase / D-malate dehydrogenase: GXP67_30780.
- (6Z,9Z,12Z)-Octadecatrienoic acid <=> Linoleate. Linoleate + 2 Reduced ferredoxin + Oxygen + 2 H+ <=> (6Z,9Z,12Z)-Octadecatrienoic acid + 2 Oxidized ferredoxin + 2 H2O (R07063, EC 1.14.19.46). Catalysed by sn-1 linoleoyl-lipid 6-desaturase: GXP67_00645, GXP67_00790, GXP67_19925, GXP67_34085, GXP67_34095.
- 4-Fluoromuconolactone <=> 2-Maleylacetate. 4-Fluoromuconolactone + H2O <=> 2-Maleylacetate + Hydrofluoric acid (R08121, EC 3.1.1.45). Catalysed by carboxymethylenebutenolidase: GXP67_06075.
- 1D-chiro-Inositol <=> 1-Keto-D-chiro-inositol. 1D-chiro-Inositol + NAD+ <=> 1-Keto-D-chiro-inositol + NADH + H+ (R09951, EC 1.1.1.369). Catalysed by myo-inositol 2-dehydrogenase / D-chiro-inositol 1-dehydrogenase: GXP67_22085, GXP67_27395, GXP67_30360.
- 1-Keto-D-chiro-inositol <=> 2,4,6/3,5-Pentahydroxycyclohexanone (R09952, EC 5.3.99.11). Catalysed by 2-keto-myo-inositol isomerase: GXP67_28790.
- 2,3-Epoxymenaquinone <=> Menaquinol. 2,3-Epoxymenaquinone + Gla protein + H2O <=> Menaquinol + Gla protein precursor + CO2 + Oxygen (R09991, EC 4.1.1.90). Catalysed by vitamin K-dependent gamma-carboxylase: GXP67_23550.
- Linamarin <=> Acetone cyanohydrin. Linamarin + H2O <=> Acetone cyanohydrin + beta-D-Glucose (R10040, EC 3.2.1.21). Catalysed by beta-glucosidase: GXP67_26460; beta-glucosidase: GXP67_23660.
- (2-Amino-1-hydroxyethyl)phosphonate <=> Glycine. (2-Amino-1-hydroxyethyl)phosphonate + Oxygen <=> Glycine + Orthophosphate (R10722, EC 1.13.11.78). Catalysed by 2-amino-1-hydroxyethylphosphonate dioxygenase (glycine-forming): GXP67_25885.
- L-Allothreonine <=> L-2-Amino-3-oxobutanoic acid. L-Allothreonine + NADP+ <=> L-2-Amino-3-oxobutanoic acid + NADPH + H+ (R10851, EC 1.1.1.381). Catalysed by 3-hydroxy acid dehydrogenase / malonic semialdehyde reductase: GXP67_17890.
- (S)-2-Aminobutanoate <=> 2-Oxobutanoate. (S)-2-Aminobutanoate + 2-Oxoglutarate <=> 2-Oxobutanoate + L-Glutamate (R10991, EC 2.6.1.42). Catalysed by branched-chain amino acid aminotransferase: GXP67_07330, GXP67_11310, GXP67_22725, GXP67_32430.
- Isomaltose <=> D-Glucose. Isomaltose + H2O <=> alpha-D-Glucose + D-Glucose (R01718, EC 3.2.1.10). Catalysed by oligo-1,6-glucosidase: GXP67_30825.
- H. pylori KDO2-lipid IVA <=> Stearoyl-KDO2-lipid IVA. Octadecanoyl-[acyl-carrier protein] + H. pylori KDO2-lipid IVA <=> Stearoyl-KDO2-lipid IVA + Acyl-carrier protein (R12193, EC 2.3.1.-). Catalysed by Kdo2-lipid IVA lauroyltransferase/acyltransferase: GXP67_34760.
- Acyl-[acyl-carrier protein] <=> Acyl phosphate. Acyl-[acyl-carrier protein] + Orthophosphate <=> Acyl phosphate + Acyl-carrier protein (R12240, EC 2.3.1.274). Catalysed by phosphate acyltransferase: plsX (GXP67_14020).
- Daidzin <=> Daidzein. Daidzin + H2O <=> Daidzein + beta-D-Glucose (R13051, EC 3.2.1.21). Catalysed by beta-glucosidase: GXP67_26460; beta-glucosidase: GXP67_23660.
- beta-L-Fucopyranose <=> L-Fucono-1,5-lactone. beta-L-Fucopyranose + NADP+ <=> L-Fucono-1,5-lactone + NADPH + H+ (R13105, EC 1.1.1.435). Catalysed by L-fucose dehydrogenase: GXP67_13235.
- Acyl-[acyl-carrier protein] + Malonyl-[acyl-carrier protein] <=> 3-Oxoacyl-[acyl-carrier protein] + CO2 + Acyl-carrier protein (R02768, EC 2.3.1.179). Catalysed by 3-oxoacyl-[acyl-carrier-protein] synthase II: fabF.

Other genes on the map
- GXP67_10055: c-type cytochrome [K00405]
- GXP67_20515: c-type cytochrome [K00406]
- GXP67_20510: cytochrome C oxidase Cbb3 [K00407]
- GXP67_21990: acyl-CoA desaturase [K00507; EC 1.14.19.1]
- GXP67_23075: acyl-CoA desaturase [K00507; EC 1.14.19.1]
- atpB (GXP67_21440): F0F1 ATP synthase subunit A [K02108]
- GXP67_21450: F0F1 ATP synthase subunit B [K02109]
- atpE (GXP67_21445): ATP synthase F0 subunit C [K02110]
- GXP67_21460: F0F1 ATP synthase subunit alpha [K02111; EC 7.1.2.2, 7.2.2.1]
- atpH (GXP67_21455): ATP synthase F1 subunit delta [K02113]
- atpC (GXP67_30005): ATP synthase F1 subunit epsilon [K02114]
- atpG (GXP67_21465): ATP synthase F1 subunit gamma [K02115]
- GXP67_07460: hypothetical protein [K02152]
- GXP67_08035: cytochrome c oxidase subunit I [K02274; EC 7.1.1.9]
- GXP67_08040: cytochrome c oxidase subunit II [K02275; EC 7.1.1.9]
- GXP67_08015: cytochrome oxidase subunit III [K02276; EC 7.1.1.9]
- GXP67_08020: cytochrome oxidase subunit III [K02276; EC 7.1.1.9]
- GXP67_24300: heme-copper oxidase subunit III [K02276; EC 7.1.1.9]
- GXP67_08010: cytochrome C oxidase subunit IV family protein [K02277; EC 7.1.1.9]
- nagB (GXP67_07875): glucosamine-6-phosphate deaminase [K02564; EC 3.5.99.6]
- GXP67_32860: glucosamine-6-phosphate deaminase [K02564; EC 3.5.99.6]
- GXP67_20435: hypothetical protein [K02847; EC 2.4.99.26]
- GXP67_03135: glycosyltransferase family 9 protein [K02849; EC 2.4.99.25]
- GXP67_23685: transpeptidase family protein [K03587; EC 3.4.16.4]
- GXP67_11920: NAD(P)/FAD-dependent oxidoreductase [K03885; EC 1.6.5.9]
- GXP67_22860: NAD(P)/FAD-dependent oxidoreductase [K03885; EC 1.6.5.9]
- GXP67_32015: NAD(P)/FAD-dependent oxidoreductase [K03885; EC 1.6.5.9]
- GXP67_33195: NAD(P)/FAD-dependent oxidoreductase [K03885; EC 1.6.5.9]
- GXP67_04855: penicillin-binding protein [K05366; EC 2.4.99.28, 3.4.16.4]
- GXP67_16400: penicillin-binding protein [K05366; EC 2.4.99.28, 3.4.16.4]
- GXP67_21410: penicillin-binding protein [K05366; EC 2.4.99.28, 3.4.16.4]
- pbpC (GXP67_18935): penicillin-binding protein 1C [K05367; EC 2.4.99.28]
- mrdA (GXP67_19210): penicillin-binding protein 2 [K05515; EC 3.4.16.4]
- GXP67_06500: hypothetical protein [K07259; EC 3.4.16.4, 3.4.21.-]
- dacB (GXP67_21950): D-alanyl-D-alanine carboxypeptidase/D-alanyl-D-alanine-endopeptidase [K07259; EC 3.4.16.4, 3.4.21.-]
- GXP67_14170: carbohydrate-binding protein [K08738]
- GXP67_17425: carbohydrate-binding protein [K08738]
- GXP67_19315: carbohydrate-binding protein [K08738]
- GXP67_20225: carbohydrate-binding protein [K08738]
- GXP67_22175: carbohydrate-binding protein [K08738]
- GXP67_27155: carbohydrate-binding protein [K08738]
- GXP67_35060: c-type cytochrome [K08738]
- GXP67_35465: glycosyl hydrolase [K08738]
- crtI (GXP67_14360): phytoene desaturase [K10210; EC 1.14.99.44]
- ccoN (GXP67_20505): cytochrome-c oxidase, cbb3-type subunit I [K15862; EC 7.1.1.9]
- GXP67_01900: VCBS repeat-containing protein [K21162]
- GXP67_07740: VCBS repeat-containing protein [K21162]
- GXP67_08930: VCBS repeat-containing protein [K21162]
- GXP67_12405: VCBS repeat-containing protein [K21162]
- GXP67_13770: VCBS repeat-containing protein [K21162]
- GXP67_16740: VCBS repeat-containing protein [K21162]
- GXP67_20735: VCBS repeat-containing protein [K21162]
- GXP67_24980: VCBS repeat-containing protein [K21162]
- GXP67_26040: VCBS repeat-containing protein [K21162]
- GXP67_34860: VCBS repeat-containing protein [K21162]
- GXP67_35035: VCBS repeat-containing protein [K21162]
- GXP67_15860: serine hydrolase [K21469; EC 3.4.16.4]

Modules complete in this genome
- Lysine biosynthesis, DAP aminotransferase pathway, aspartate => lysine (M00527)
- Valine/isoleucine biosynthesis, pyruvate => valine / 2-oxobutanoate => isoleucine (M00019)
- Cysteine biosynthesis, serine => cysteine (M00021)
- Tryptophan biosynthesis, chorismate => tryptophan (M00023)
- C10-C20 isoprenoid biosynthesis, bacteria (M00364)
- Histidine biosynthesis, PRPP => histidine (M00026)
- De novo purine biosynthesis, PRPP + glutamine => IMP (M00048)
- Adenine ribonucleotide biosynthesis, IMP => ADP,ATP (M00049)
- Cytochrome c oxidase, cbb3-type (M00156)
- Deoxyribonucleotide biosynthesis, ADP/GDP/CDP/UDP => dATP/dGTP/dCTP/dUTP (M00053)
- beta-Oxidation, acyl-CoA synthesis (M00086)
- CMP-KDO biosynthesis, ribulose-5P => CMP-KDO (M00063)
- ADP-LDmanHep biosynthesis, sedoheptulose-7P => ADP-LDmanHep (M00064)
- Cysteine biosynthesis, homocysteine + serine => cysteine (M00338)
- Citrate cycle, first carbon oxidation, oxaloacetate => 2-oxoglutarate (M00010)
- Citrate cycle, second carbon oxidation, 2-oxoglutarate => oxaloacetate (M00011)
- Glycolysis, core module involving three-carbon compounds (M00002)
- PRPP biosynthesis, ribose-5P => PRPP (M00005)
- Pentose phosphate pathway, oxidative phase, glucose-6P => ribulose-5P (M00006)
- Glycolysis (Embden-Meyerhof pathway), glucose => pyruvate (M00001)
- Pantothenate biosynthesis, valine/L-aspartate => pantothenate (M00119)
- Citrate cycle (TCA cycle, Krebs cycle) (M00009)
- Proline biosynthesis, glutamate => proline (M00015)
- Threonine biosynthesis, aspartate => homoserine => threonine (M00018)
- Coenzyme A biosynthesis, pantothenate => CoA (M00120)
- Biotin biosynthesis, pimeloyl-ACP/CoA => biotin (M00123)
- C5 isoprenoid biosynthesis, non-mevalonate pathway (M00096)
- Lycopene biosynthesis, geranylgeranyl-PP => lycopene (M00097)
- Assimilatory sulfate reduction, sulfate => H2S (M00176)
- Cytochrome c oxidase, prokaryotes (M00155)
- UDP-Glc biosynthesis, Glc => UDP-Glc (M00549)
- Glycine cleavage system (M00621)
- Galactose degradation, Leloir pathway, galactose => alpha-D-glucose-1P (M00632)
- UDP-Gal biosynthesis, Gal => UDP-Gal (M00554)
- Isoleucine biosynthesis, threonine => 2-oxobutanoate => isoleucine (M00570)
- Galacturonate degradation, bacteria, galacturonate => pyruvate + glyceraldehyde-3P (M00631)
- Phosphate acetyltransferase-acetate kinase pathway, acetyl-CoA => acetate (M00579)
- Leucine biosynthesis, 2-oxoisovalerate => 2-oxoisocaproate (M00432)
- Fatty acid biosynthesis, initiation (M00082)
- Fatty acid biosynthesis, elongation (M00083)
- CAM (Crassulacean acid metabolism), dark (M00168)
- Pyruvate oxidation, pyruvate => acetyl-CoA (M00307)
- Phosphatidylethanolamine (PE) biosynthesis, PA => PS => PE (M00093)
- dTDP-L-Rha biosynthesis, Glc-1P => dTDP-L-Rha (M00793)
- Glycogen biosynthesis, glucose-1P => glycogen/starch (M00854)
- Lipoic acid biosynthesis, plants and bacteria, octanoyl-ACP => dihydrolipoyl-E2/H (M00881)
- Proline degradation, proline => glutamate (M00970)
- Proline metabolism (M00972)
- Guanine ribonucleotide degradation, GMP => Urate (M00959)
- Adenine ribonucleotide degradation, AMP => Urate (M00958)
- GDP-L-Fuc biosynthesis, GDP-Man => GDP-L-Fuc (M01016)
- UDP-GalNAcA biosynthesis, UDP-GlcNAc => UDP-GalNAcA (M01036)
- GDP-D-Rha4N biosynthesis, Fru-6P => GDP-D-Rha4N (M01006)
- Astaxanthin biosynthesis, beta-carotene => astaxanthin (M01044)
- UDP-Galf biosynthesis, UDP-Glc => UDP-Galf (M01004)
- dTDP-D-Fuc4NAc biosynthesis, Glc-1P => dTDP-D-Fuc4NAc (M01025)
- Zeaxanthin biosynthesis, lycopene => beta-carotene => zeaxanthin (M01045)
- GDP-Man biosynthesis, Fru-6P => GDP-Man (M01000)

Related pathways
- Glycolysis / Gluconeogenesis; Citrate cycle (TCA cycle); Pentose phosphate pathway; Pentose and glucuronate interconversions; Fructose and mannose metabolism; Galactose metabolism; Ascorbate and aldarate metabolism; Fatty acid biosynthesis; Fatty acid degradation; Steroid biosynthesis; Ubiquinone and other terpenoid-quinone biosynthesis; Oxidative phosphorylation; Arginine biosynthesis; Purine metabolism; Pyrimidine metabolism; Alanine, aspartate and glutamate metabolism; Glycine, serine and threonine metabolism; Monobactam biosynthesis; Cysteine and methionine metabolism; Valine, leucine and isoleucine degradation; Valine, leucine and isoleucine biosynthesis; Lysine biosynthesis; Lysine degradation; Penicillin and cephalosporin biosynthesis; Arginine and proline metabolism; Carbapenem biosynthesis; Histidine metabolism; Tyrosine metabolism; Phenylalanine metabolism; Chlorocyclohexane and chlorobenzene degradation; Benzoate degradation; Fluorobenzoate degradation; Tryptophan metabolism; Phenylalanine, tyrosine and tryptophan biosynthesis; Novobiocin biosynthesis; beta-Alanine metabolism; Taurine and hypotaurine metabolism; Phosphonate and phosphinate metabolism; Selenocompound metabolism; Cyanoamino acid metabolism; D-Amino acid metabolism; Glutathione metabolism; Starch and sucrose metabolism; Other glycan degradation; Amino sugar and nucleotide sugar metabolism; Streptomycin biosynthesis; Polyketide sugar unit biosynthesis; Acarbose and validamycin biosynthesis; Lipopolysaccharide biosynthesis; O-Antigen nucleotide sugar biosynthesis; O-Antigen repeat unit biosynthesis; Exopolysaccharide biosynthesis; Peptidoglycan biosynthesis; Teichoic acid biosynthesis; Glycerolipid metabolism; Inositol phosphate metabolism; Glycerophospholipid metabolism; alpha-Linolenic acid metabolism; Sphingolipid metabolism; Pyruvate metabolism; Xylene degradation; Toluene degradation; Chloroalkane and chloroalkene degradation; Glyoxylate and dicarboxylate metabolism; Nitrotoluene degradation; Propanoate metabolism; Styrene degradation; Butanoate metabolism; C5-Branched dibasic acid metabolism; One carbon pool by folate; Methane metabolism; Carbon fixation by Calvin cycle; Other carbon fixation pathways; Thiamine metabolism; Riboflavin metabolism; Vitamin B6 metabolism; Nicotinate and nicotinamide metabolism; Pantothenate and CoA biosynthesis; Biotin metabolism; Lipoic acid metabolism; Folate biosynthesis; Porphyrin metabolism; Terpenoid backbone biosynthesis; Carotenoid biosynthesis; Pinene, camphor and geraniol degradation; Nitrogen metabolism; Sulfur metabolism; Degradation of flavonoids; Biosynthesis of various plant secondary metabolites; Biosynthesis of unsaturated fatty acids; Biosynthesis of siderophore group nonribosomal peptides; Biosynthesis of enediyne antibiotics
